Porphyrin metabolism - Mycobacterium tuberculosis KZN 605
KEGG pathway mtz00860
Organism: Mycobacterium tuberculosis KZN 605 (Prokaryotes > Bacteria > Actinomycetota > Mycobacterium)
Genes are placed on KEGG's reference pathway by orthology. The organism may not use every step.
Class: Metabolism > Metabolism of cofactors and vitamins

Porphyrins are a group of chemical compounds with the backbone ring structure consisting of four linked pyrrole units. Metal complexes of porphyrins, as well as those of corrinoids with the one-carbon shorter ring structure, play important biological roles. They include iron-containing heme, magnesium-containing chlorophyll, nickel-containing coenzyme F430 and cobalt-containing cobamide (such as vitamin B12 coenzyme) as shown in this map.

Cobalamin biosynthesis, cobyrinate a,c-diamide => cobalamin (module M00122, complete in this genome)
1. Cob(II)yrinate a,c diamide => Adenosyl cobyrinate a,c diamide. 2 ATP + 2 Cob(II)yrinate a,c diamide + [Reduced NADPH---hemoprotein reductase] <=> 2 Triphosphate + 2 Adenosyl cobyrinate a,c diamide + [Oxidized NADPH---hemoprotein reductase] (R12184, EC 2.5.1.17). Catalysed by cob(I)alamin adenosyltransferase: TBXG_002646; cob(I)alamin adenosyltransferase: TBXG_001113.
2. Adenosyl cobyrinate a,c diamide => Adenosyl cobyrinate hexaamide. Adenosyl cobyrinate a,c diamide + 4 L-Glutamine + 4 ATP + 4 H2O <=> Adenosyl cobyrinate hexaamide + 4 L-Glutamate + 4 Orthophosphate + 4 ADP (R05225, EC 6.3.5.10). Catalysed by adenosylcobyric acid synthase: TBXG_000258.
3. Adenosyl cobyrinate hexaamide => Adenosyl cobinamide. ATP + Adenosyl cobyrinate hexaamide + (R)-1-Aminopropan-2-ol <=> ADP + Orthophosphate + Adenosyl cobinamide (R07302, EC 6.3.1.10). Catalysed by adenosylcobinamide-phosphate synthase: TBXG_001726.
4. Adenosyl cobinamide => Adenosyl cobinamide phosphate. Adenosyl cobinamide + ATP <=> Adenosyl cobinamide phosphate + ADP (R05221, EC 2.7.1.156). Catalysed by adenosylcobinamide kinase / adenosylcobinamide-phosphate guanylyltransferase: TBXG_000257. Alternatively: Adenosyl cobinamide + GTP <=> Adenosyl cobinamide phosphate + GDP (R06558, EC 2.7.1.156). Catalysed by adenosylcobinamide kinase / adenosylcobinamide-phosphate guanylyltransferase: TBXG_000257.
Alternative to steps 3-4: Adenosyl cobyrinate hexaamide => Adenosyl cobinamide phosphate. Adenosyl cobyrinate hexaamide + D-1-Aminopropan-2-ol O-phosphate + ATP <=> Adenosyl cobinamide phosphate + ADP + Orthophosphate (R06529, EC 6.3.1.10). Catalysed by adenosylcobinamide-phosphate synthase: TBXG_001726.
5. Adenosyl cobinamide phosphate => Adenosine-GDP-cobinamide. Adenosyl cobinamide phosphate + GTP <=> Adenosine-GDP-cobinamide + Diphosphate (R05222, EC 2.7.7.62). Catalysed by adenosylcobinamide kinase / adenosylcobinamide-phosphate guanylyltransferase: TBXG_000257.
6. New starting compound: Dimethylbenzimidazole => N1-(5-Phospho-alpha-D-ribosyl)-5,6-dimethylbenzimidazole. Nicotinate D-ribonucleotide + Dimethylbenzimidazole <=> Nicotinate + N1-(5-Phospho-alpha-D-ribosyl)-5,6-dimethylbenzimidazole + H+ (R04148, EC 2.4.2.21). Catalysed by nicotinate-nucleotide--dimethylbenzimidazole phosphoribosyltransferase: TBXG_001756.
7. N1-(5-Phospho-alpha-D-ribosyl)-5,6-dimethylbenzimidazole => alpha-Ribazole. N1-(5-Phospho-alpha-D-ribosyl)-5,6-dimethylbenzimidazole + H2O <=> alpha-Ribazole + Orthophosphate (R04594, EC 3.1.3.73). Catalysed by ribonuclease H / adenosylcobalamin/alpha-ribazole phosphatase: TBXG_001734.
8. Adenosine-GDP-cobinamide + alpha-Ribazole => Cobamide coenzyme. Cobamide coenzyme + GMP <=> Adenosine-GDP-cobinamide + alpha-Ribazole (R05223, EC 2.7.8.26). Catalysed by adenosylcobinamide-GDP ribazoletransferase: TBXG_001755.

Heme biosynthesis, bacteria, glutamyl-tRNA => coproporphyrin III => heme (module M00926, complete in this genome)
1. L-Glutamyl-tRNA(Glu) => (S)-4-Amino-5-oxopentanoate. L-Glutamyl-tRNA(Glu) + NADPH + H+ <=> (S)-4-Amino-5-oxopentanoate + tRNA(Glu) + NADP+ (R04109, EC 1.2.1.70). Catalysed by glutamyl-tRNA reductase: TBXG_000513.
2. (S)-4-Amino-5-oxopentanoate => 5-Aminolevulinate. 5-Aminolevulinate <=> (S)-4-Amino-5-oxopentanoate (R02272, EC 5.4.3.8). Catalysed by glutamate-1-semialdehyde 2,1-aminomutase: TBXG_000528.
3. 5-Aminolevulinate => Porphobilinogen. 2 5-Aminolevulinate <=> Porphobilinogen + 2 H2O (R00036, EC 4.2.1.24). Catalysed by porphobilinogen synthase: TBXG_000516.
4. Porphobilinogen => Hydroxymethylbilane. 4 Porphobilinogen + H2O <=> Hydroxymethylbilane + 4 Ammonia (R00084, EC 2.5.1.61). Catalysed by hydroxymethylbilane synthase: TBXG_000514.
5. Hydroxymethylbilane => Uroporphyrinogen III. Hydroxymethylbilane <=> Uroporphyrinogen III + H2O (R03165, EC 4.2.1.75). Catalysed by uroporphyrinogen-III synthase: TBXG_000263; uroporphyrinogen III methyltransferase / synthase: TBXG_000515.
6. Uroporphyrinogen III => Coproporphyrinogen III. Uroporphyrinogen III <=> Coproporphyrinogen III + 4 CO2 (R03197, EC 4.1.1.37). Catalysed by uroporphyrinogen decarboxylase: TBXG_001286.
7. Coproporphyrinogen III => Coproporphyrin III. Coproporphyrinogen III + 3 Oxygen <=> Coproporphyrin III + 3 Hydrogen peroxide (R04178, EC 1.3.3.15). Catalysed by protoporphyrinogen/coproporphyrinogen III oxidase: TBXG_001287.
8. Coproporphyrin III => Fe-coproporphyrin III. Fe-coproporphyrin III + 2 H+ <=> Coproporphyrin III + Fe2+ (R11329, EC 4.99.1.9). Catalysed by protoporphyrin/coproporphyrin ferrochelatase: TBXG_002475.
9. Fe-coproporphyrin III => Heme. Fe-coproporphyrin III + 2 Hydrogen peroxide <=> Heme + 2 CO2 + 4 H2O (R11522, EC 1.3.98.5). Catalysed by hydrogen peroxide-dependent heme synthase: TBXG_001288.

Siroheme biosynthesis, glutamyl-tRNA => siroheme (module M00846, complete in this genome)
1. L-Glutamyl-tRNA(Glu) => (S)-4-Amino-5-oxopentanoate. Reaction R04109 (TBXG_000513), as in step 1 of module M00926.
2. (S)-4-Amino-5-oxopentanoate => 5-Aminolevulinate. Reaction R02272 (TBXG_000528), as in step 2 of module M00926.
3. 5-Aminolevulinate => Porphobilinogen. Reaction R00036 (TBXG_000516), as in step 3 of module M00926.
4. Porphobilinogen => Hydroxymethylbilane. Reaction R00084 (TBXG_000514), as in step 4 of module M00926.
5. Hydroxymethylbilane => Uroporphyrinogen III. Reaction R03165 (TBXG_000263, TBXG_000515), as in step 5 of module M00926.
6. Uroporphyrinogen III => Precorrin 2. 2 S-Adenosyl-L-methionine + Uroporphyrinogen III <=> 2 S-Adenosyl-L-homocysteine + Precorrin 2 (R03194, EC 2.1.1.107). Catalysed by uroporphyrin-III C-methyltransferase / precorrin-2 dehydrogenase / sirohydrochlorin ferrochelatase: TBXG_001115; uroporphyrinogen III methyltransferase / synthase: TBXG_000515.
7. Precorrin 2 => Sirohydrochlorin. Precorrin 2 + NAD+ <=> Sirohydrochlorin + NADH + H+ (R03947, EC 1.3.1.76). Catalysed by uroporphyrin-III C-methyltransferase / precorrin-2 dehydrogenase / sirohydrochlorin ferrochelatase: TBXG_001115.
8. Sirohydrochlorin => Siroheme. Siroheme + 2 H+ <=> Fe2+ + Sirohydrochlorin (R02864, EC 4.99.1.4). Catalysed by uroporphyrin-III C-methyltransferase / precorrin-2 dehydrogenase / sirohydrochlorin ferrochelatase: TBXG_001115.

Cobalamin biosynthesis, aerobic, uroporphyrinogen III => precorrin 2 => cobyrinate a,c-diamide (module M00925, partly present)
1. Uroporphyrinogen III => Precorrin 2. Reaction R03194 (TBXG_001115, TBXG_000515), as in step 6 of module M00846.
2. Precorrin 2 => Precorrin 3A. S-Adenosyl-L-methionine + Precorrin 2 <=> S-Adenosyl-L-homocysteine + Precorrin 3A + H+ (R03948, EC 2.1.1.130). Catalysed by precorrin-2 C20-methyltransferase / precorrin-3B C17-methyltransferase: TBXG_001900.
3. Precorrin 3A => Precorrin 3B. Precorrin 3A + Oxygen + NADH + H+ <=> Precorrin 3B + NAD+ + H2O (R05217, EC 1.14.13.83). Catalysed by precorrin-3B synthase: TBXG_001902.
4. Precorrin 3B => Precorrin 4. S-Adenosyl-L-methionine + Precorrin 3B <=> S-Adenosyl-L-homocysteine + Precorrin 4 (R05180, EC 2.1.1.131). Catalysed by precorrin-2 C20-methyltransferase / precorrin-3B C17-methyltransferase: TBXG_001900.
5. Precorrin 4 => Precorrin 5. S-Adenosyl-L-methionine + Precorrin 4 <=> S-Adenosyl-L-homocysteine + Precorrin 5 (R05181, EC 2.1.1.133). Catalysed by precorrin-4/cobalt-precorrin-4 C11-methyltransferase: TBXG_001895.
6. Precorrin 5 => Precorrin 6X. Reaction R05219. No gene is listed for this step.
7. Precorrin 6X => Precorrin 6Y. Precorrin 6Y + NADP+ <=> Precorrin 6X + NADPH + H+ (R05150, EC 1.3.1.54). Catalysed by precorrin-6A/cobalt-precorrin-6A reductase: TBXG_001896.
8. Precorrin 6Y => Precorrin 8X. 2 S-Adenosyl-L-methionine + Precorrin 6Y <=> 2 S-Adenosyl-L-homocysteine + Precorrin 8X + CO2 (R05149, EC 2.1.1.132). Catalysed by precorrin-6B C5,15-methyltransferase / cobalt-precorrin-6B C5,C15-methyltransferase: TBXG_001894.
9. Precorrin 8X <=> Hydrogenobyrinate (R05177, EC 5.4.99.61). Catalysed by precorrin-8X/cobalt-precorrin-8 methylmutase: TBXG_001901.
10. Hydrogenobyrinate => Hydrogenobyrinate a,c diamide. Hydrogenobyrinate + 2 L-Glutamine + 2 ATP + 2 H2O <=> Hydrogenobyrinate a,c diamide + 2 Orthophosphate + 2 L-Glutamate + 2 ADP (R05224, EC 6.3.5.9). Catalysed by cobyrinic acid a,c-diamide synthase: TBXG_001114.
11. Hydrogenobyrinate a,c diamide => Cob(II)yrinate a,c diamide. Hydrogenobyrinate a,c diamide + Cobalt ion + ATP + H2O <=> Cob(II)yrinate a,c diamide + Orthophosphate + ADP + H+ (R05227, EC 6.6.1.2). Catalysed by cobaltochelatase CobN: TBXG_001905.

Heme biosynthesis, plants and bacteria, glutamate => heme (module M00121, partly present)
1. L-Glutamate => L-Glutamyl-tRNA(Glu). tRNA(Glu) + L-Glutamate + ATP <=> L-Glutamyl-tRNA(Glu) + Diphosphate + AMP (R05578, EC 6.1.1.17). Catalysed by glutamyl-tRNA synthetase: TBXG_000968.
2. L-Glutamyl-tRNA(Glu) => (S)-4-Amino-5-oxopentanoate. Reaction R04109 (TBXG_000513), as in step 1 of module M00926.
3. (S)-4-Amino-5-oxopentanoate => 5-Aminolevulinate. Reaction R02272 (TBXG_000528), as in step 2 of module M00926.
4. 5-Aminolevulinate => Porphobilinogen. Reaction R00036 (TBXG_000516), as in step 3 of module M00926.
5. Porphobilinogen => Hydroxymethylbilane. Reaction R00084 (TBXG_000514), as in step 4 of module M00926.
6. Hydroxymethylbilane => Uroporphyrinogen III. Reaction R03165 (TBXG_000263, TBXG_000515), as in step 5 of module M00926.
7. Uroporphyrinogen III => Coproporphyrinogen III. Reaction R03197 (TBXG_001286), as in step 6 of module M00926.
8. Coproporphyrinogen III => Protoporphyrinogen IX. Reaction R03220 or R06895. No gene is listed for this step.
9. Protoporphyrinogen IX => Protoporphyrin. Protoporphyrinogen IX + 3 Oxygen <=> Protoporphyrin + 3 Hydrogen peroxide (R03222, EC 1.3.3.4). Catalysed by protoporphyrinogen/coproporphyrinogen III oxidase: TBXG_001287.
10. Protoporphyrin => Heme. Protoporphyrin + Fe2+ <=> Heme + 2 H+ (R00310, EC 4.98.1.1). Catalysed by protoporphyrin/coproporphyrin ferrochelatase: TBXG_002475.

Further reactions
Cobalt-sirohydrochlorin => Cobalt-factor III. Cobalt-sirohydrochlorin + S-Adenosyl-L-methionine <=> Cobalt-factor III + S-Adenosyl-L-homocysteine (R05808, EC 2.1.1.151). Catalysed by precorrin-2 C20-methyltransferase / precorrin-3B C17-methyltransferase: TBXG_001900.
Cobalt-precorrin 4 => Cobalt-precorrin 5A. Cobalt-precorrin 4 + S-Adenosyl-L-methionine <=> Cobalt-precorrin 5A + S-Adenosyl-L-homocysteine (R05810, EC 2.1.1.271). Catalysed by precorrin-4/cobalt-precorrin-4 C11-methyltransferase: TBXG_001895.
Cobalt-precorrin 6 => Cobalt-dihydro-precorrin 6. Cobalt-precorrin 6 + NADH + H+ <=> Cobalt-dihydro-precorrin 6 + NAD+ (R05812, EC 1.3.1.106). Catalysed by precorrin-6A/cobalt-precorrin-6A reductase: TBXG_001896.
Cobalt-dihydro-precorrin 6 => Cobalt-precorrin 7. Cobalt-dihydro-precorrin 6 + S-Adenosyl-L-methionine <=> Cobalt-precorrin 7 + S-Adenosyl-L-homocysteine + CO2 (R07774, EC 2.1.1.196). Catalysed by precorrin-6B C5,15-methyltransferase / cobalt-precorrin-6B C5,C15-methyltransferase: TBXG_001894.
Cobalt-precorrin 7 => Cobalt-precorrin 8. Cobalt-precorrin 7 + S-Adenosyl-L-methionine <=> Cobalt-precorrin 8 + S-Adenosyl-L-homocysteine (R07775, EC 2.1.1.289). Catalysed by precorrin-6B C5,15-methyltransferase / cobalt-precorrin-6B C5,C15-methyltransferase: TBXG_001894.
Cobalt-precorrin 8 <=> Cobyrinate (R05814, EC 5.4.99.60). Catalysed by precorrin-8X/cobalt-precorrin-8 methylmutase: TBXG_001901.
Cobyrinate => Cob(II)yrinate a,c diamide. Cobyrinate + 2 L-Glutamine + 2 ATP + 2 H2O <=> Cob(II)yrinate a,c diamide + 2 L-Glutamate + 2 ADP + 2 Orthophosphate (R05815, EC 6.3.5.11). Catalysed by cobyrinic acid a,c-diamide synthase: TBXG_001114.
Cob(I)yrinate a,c diamide => Adenosyl cobyrinate a,c diamide. Cob(I)yrinate a,c diamide + ATP <=> Adenosyl cobyrinate a,c diamide + Triphosphate (R05220, EC 2.5.1.17). Catalysed by cob(I)alamin adenosyltransferase: TBXG_002646; cob(I)alamin adenosyltransferase: TBXG_001113.
Uroporphyrinogen I => Coproporphyrinogen I. Uroporphyrinogen I <=> Coproporphyrinogen I + 4 CO2 (R04972, EC 4.1.1.37). Catalysed by uroporphyrinogen decarboxylase: TBXG_001286.
Protoporphyrin => Magnesium protoporphyrin. ATP + Protoporphyrin + Magnesium cation + H2O <=> ADP + Orthophosphate + Magnesium protoporphyrin + 2 H+ (R03877, EC 6.6.1.1). Catalysed by magnesium chelatase subunit D: TBXG_001112; magnesium chelatase subunit I: TBXG_003011.
Fe2+ => Fe3+. Oxygen + 4 Fe2+ + 4 H+ <=> 4 Fe3+ + 2 H2O (R00078, EC 1.16.3.1). Catalysed by bacterioferritin: TBXG_002100; bacterioferritin B: TBXG_003858; multicopper oxidase: TBXG_003123.
Biliverdin => Bilirubin. Bilirubin + Oxidised coenzyme F420-(gamma-Glu)n <=> Biliverdin + Reduced coenzyme F420-(gamma-Glu)n (R12481, EC 1.3.98.-). Catalysed by F420H(2)-dependent biliverdin reductase: TBXG_001892.
Heme => Heme O. Heme + H2O + trans,trans-Farnesyl diphosphate <=> Heme O + Diphosphate (R07411, EC 2.5.1.141). Catalysed by heme o synthase: TBXG_002510.
Heme O => Heme A. Heme O + H2O + 2 Acceptor <=> Heme A + 2 Reduced acceptor (R07412, EC 1.17.99.9). Catalysed by heme a synthase: TBXG_002505.
Cob(I)alamin => Cobamide coenzyme. ATP + Cob(I)alamin <=> Triphosphate + Cobamide coenzyme (R01492, EC 2.5.1.17). Catalysed by cob(I)alamin adenosyltransferase: TBXG_002646; cob(I)alamin adenosyltransferase: TBXG_001113.
Cobinamide => Adenosyl cobinamide. ATP + Cobinamide <=> Triphosphate + Adenosyl cobinamide (R07268, EC 2.5.1.17). Catalysed by cob(I)alamin adenosyltransferase: TBXG_002646; cob(I)alamin adenosyltransferase: TBXG_001113.

Compounds on the reference map, across all species
L-Glutamate; Heme; Glycine; L-Threonine; Cobamide coenzyme; 5-Aminolevulinate; Bilirubin; Biliverdin; Cytochrome c; Cob(II)alamin; Siroheme; Cob(I)alamin; Porphobilinogen; Aquacob(III)alamin; Hydroxymethylbilane; Uroporphyrinogen III; Protoporphyrinogen IX; Hemoglobin; Chlorophyllide; Protoporphyrin; Precorrin 2; Uroporphyrin III; 4,5-Dioxopentanoate; Cyanocobalamin; Protochlorophyllide; L-Glutamyl-tRNA(Glu); Transferrin[Fe(II)]2; Dimethylbenzimidazole; Transferrin[Fe(III)]2; (R)-1-Aminopropan-2-ol; Coproporphyrinogen III; Aminoimidazole ribotide; Magnesium protoporphyrin; (S)-4-Amino-5-oxopentanoate; D-1-Aminopropan-2-ol O-phosphate; Magnesium protoporphyrin monomethyl ester; N1-(5-Phospho-alpha-D-ribosyl)-5,6-dimethylbenzimidazole; Chlorophyll a; Chlorophyll b; Uroporphyrinogen I; Uroporphyrin I; Coproporphyrinogen I; Coproporphyrin I; Coproporphyrin III; Precorrin 3A; Cobyrinate; Cobinamide; alpha-Ribazole; Coenzyme F430; Sirohydrochlorin; Apoferritin; Apotransferrin; Oxyhemoglobin; Myoglobin; Cytochrome a; Catalase; Peroxidase; (3Z)-Phycocyanobilin; Bilirubin beta-diglucuronide; L-Urobilinogen; I-Urobilinogen; D-Urobilinogen; L-Urobilin; Urobilin; D-Urobilin; Pheophytin a; Bacteriopheophytin; (3Z)-Phycoerythrobilin; (3Z)-Phytochromobilin; Precorrin 6Y; Precorrin 6X; Hydrogenobyrinate; Precorrin 3B; Precorrin 4; Precorrin 8X; Precorrin 5; Hydrogenobyrinate a,c diamide; Cob(II)yrinate a,c diamide; Cob(I)yrinate a,c diamide; Adenosyl cobyrinate a,c diamide; Adenosyl cobyrinate hexaamide; Adenosyl cobinamide; Adenosyl cobinamide phosphate; Adenosine-GDP-cobinamide; Bacteriochlorophyll a; Bacteriochlorophyll b; Cobalt-sirohydrochlorin; Cobalt-precorrin 4; Cobalt-precorrin 6; Cobalt-dihydro-precorrin 6; Cobalt-precorrin 8; 15,16-Dihydrobiliverdin; 13(1)-Hydroxy-magnesium-protoporphyrin IX 13-monomethyl ester; 13(1)-Oxo-magnesium-protoporphyrin IX 13-monomethyl ester; Divinylprotochlorophyllide; Divinyl chlorophyllide a; Divinylchlorophyll a; Zn-Bacteriochlorophyll a; L-Threonine O-3-phosphate; Fe2+; Fe3+; Heme A; Heme O; Cobalt-precorrin 5A; Cobalt-precorrin 5B; Cobalt-precorrin 7; 7(1)-Hydroxychlorophyllide a; Chlorophyllide b; Cobalt-factor III; Pheophorbide a; Red chlorophyll catabolite; Pyropheophorbide a; Primary fluorescent chlorophyll catabolite; 7(1)-Hydroxychlorophyll a; 3-Vinylbacteriochlorophyllide a; 3-Hydroxyethylbacteriochlorophyllide a; 3-Hydroxyethylchlorophyllide a; Bacteriochlorophyllide a; Bacteriochlorophyllide b; 8-Ethyl-12-methyl-3-vinylbacteriochlorophyllide d; Bacteriochlorophyllide d; Bacteriochlorophyllide c; Bacteriochlorophyll d; Bacteriochlorophyll c; Ferritin; 5-Oxo-delta-bilirubin; Geranylgeranyl bacteriochlorophyllide a; Fe-coproporphyrin III; 8,12-Diethyl-3-vinylbacteriochlorophyllide d; 12-Ethyl-8-propyl-3-vinylbacteriochlorophyllide d; 12-Ethyl-8-isobutyl-3-vinylbacteriochlorophyllide d; 8-Ethyl-12-methylbacteriochlorophyllide d; 8,12-Diethylbacteriochlorophyllide d; 12-Ethyl-8-propylbacteriochlorophyllide d; 12-Ethyl-8-isobutylbacteriochlorophyllide d; Geranylgeranyl bacteriochlorophyllide b; Nickel-sirohydrochlorin; Nickel-sirohydrochlorin a,c-diamide; 15,17(3)-Seco-F430-17(3)-acid; Bacteriochlorophyllide e; Biliverdin-IX-delta; Biliverdin-IX-beta; 5-Hydroxybenzimidazole; 12,18-Didecarboxysiroheme; Dihydro-heme d1; Heme d1; 5-Methoxybenzimidazole; 5-Methoxy-6-methylbenzimidazole

Modules complete in this genome
Cobalamin biosynthesis, cobyrinate a,c-diamide => cobalamin (M00122)
Siroheme biosynthesis, glutamyl-tRNA => siroheme (M00846)
Heme biosynthesis, bacteria, glutamyl-tRNA => coproporphyrin III => heme (M00926)

Related pathways
Purine metabolism; Alanine, aspartate and glutamate metabolism; Glycine, serine and threonine metabolism; Riboflavin metabolism
